AGORA2 Fusobacterium nucleatum subsp animalis D11: Reactions with no subsystem
Organism: Fusobacterium nucleatum subsp animalis D11
5 reactions and 1 gene.

reaction | equation | compartment | EC | gene rule | PMID
ATPS4pp: ATP synthase (four protons for one ATP), periplasmatic | ADP [cytosol] + 4 H+ [periplasm] + phosphate [cytosol] -> ATP [cytosol] + H2O [cytosol] + 3 H+ [cytosol] | several | - | - | -
NADH10: NADH dehydrogenase (menaquinone-8 & 0 protons) | H+ + Menaquinone 8 + NADH -> Menaquinol 8 + NAD+ | cytosol | 1.6.5.3 | 556264.3.peg.189 | -
NADH5: NADH dehydrogenase (ubiquinone-8 ) | H+ + NADH + Ubiquinone-8 -> NAD+ + Ubiquinol-8 | cytosol | 1.6.5.3 | 556264.3.peg.189 | -
NADH9: NADH dehydrogenase (demethylmenaquinone-8 & 0 protons) | 2-Demethylmenaquinone 8 + H+ + NADH -> 2-Demethylmenaquinol 8 + NAD+ | cytosol | 1.6.5.3 | 556264.3.peg.189 | -
biomass525 | 0.0078094 acyl carrier protein + 0.092476 Peptidoglycan polymer (n subunits) + 0.50006 L-alanine + 0.0078094 S-Adenosyl-L-methionine + 0.28827 L-arginine + 0.23468 L-asparagine + 0.23468 L-aspartate + 40.1701 ATP + 0.0078094 calcium(2+) + 0.0078094 Chloride + 0.0078094 CoA + 0.0078094 Co2+ + 0.025039 core oligosaccharide lipid A + 0.12988 CTP + 0.0078094 Cu2+ + 0.08898 L-cysteine + 0.011747 dATP + 0.011747 dCTP + 0.011747 dGTP + DNA replication + 0.02504 dTDP-L-rhamnose + 0.011747 dTTP + 0.0078094 FAD + 0.0078094 Fe2+ + 0.0078094 Fe3+ + 0.25601 L-glutamine + 0.25601 L-glutamate + 0.5958 Glycine + 0.2091 GTP + 34.7965 H2O + 0.092623 L-histidine + 0.28255 L-isoleucine + 0.0078094 potassium + 0.02504 KDO(2)-lipid IV(A) with laurate + 0.43866 L-leucine + 0.33355 L-lysine + 0.14934 L-methionine + 0.0078094 magnesium + 0.0078094 Mn2+ + 0.0078094 NAD+ + 0.0078094 NADP+ + 0.18056 L-phenylalanine + 0.21543 L-proline + Protein biosynthesis + 0.0078094 Pyridoxal 5-phosphate + 0.0078094 Riboflavin + RNA transcription + 0.2097 L-serine + 0.0078094 sulfate + 0.24665 L-threonine + 0.055157 L-tryptophan + 0.13425 L-tyrosine + 0.092476 Undecaprenyl diphosphate + 0.14027 UTP + 0.4116 L-valine + 0.0078094 Zinc -> 0.092476 Peptidoglycan polymer (n-1 subunits) + 40 ADP + 0.0078094 apoprotein + Produced biomass + 40 H+ + 39.9922 phosphate + 0.6024 Diphosphate | cytosol | - | - | -